One subsystem of Path2Models BMID000000142694, a genome-scale metabolic model of Synechocystis sp. PCC 6803: 2 reactions and 2 genes.
The model assigns no subsystems; reactions are grouped by the KEGG pathway of their KEGG reaction, so a group may be only a fragment of its pathway. Arrows are two-way because the pipeline did not curate directions.

reaction | equation | compartment | EC | gene rule | PMID
Acetyl-CoA:acetyl-CoA C-acetyltransferase | CoA + acetoacetyl-CoA(4-) <-> 2 acetyl-CoA(4-) | intracellular | 2.3.1.16, 2.3.1.9 | MYO_113180 | -
L-lysine carboxy-lyase (cadaverine-forming) | H(+) + L-lysinium(1+) <-> CO(2) + cadaverine | intracellular | 4.1.1.18 | MetaCyc_GJOT_214_MONOMER | -

Genes: MYO_113180, MetaCyc_GJOT_214_MONOMER

Subsystem: Lysine degradation